Pathway: Ascorbate and aldarate metabolism - Acetobacter pasteurianus IFO 3283-26
KEGG pathway apx00053
Organism: Acetobacter pasteurianus IFO 3283-26 (Prokaryotes > Bacteria > Alphaproteobacteria > Acetobacter)
The steps and any description are KEGG's general ones. This genome's genes are matched to them by orthology.
Only part of this genome's gene assignments is listed here.
Class: Metabolism > Carbohydrate metabolism

## UDP-GlcA/GalA biosynthesis, UDP-Glc => UDP-GlcA => UDP-GalA (module M00999, complete in this genome)
Step 1: UDP-glucose => UDP-glucuronate. UDP-glucose + H2O + 2 NAD+ <=> UDP-glucuronate + 2 NADH + 2 H+ (R00286, EC 1.1.1.22). Catalysed by UDPglucose 6-dehydrogenase: APA26_17690.
Step 2: UDP-glucuronate <=> UDP-D-galacturonate (R01385, EC 5.1.3.6). Catalysed by UDP-glucuronate 4-epimerase: APA26_24140.

## Further reactions
L-Gulonate <=> L-Gulono-1,4-lactone. L-Gulono-1,4-lactone + H2O <=> L-Gulonate (R02933, EC 3.1.1.17). Catalysed by gluconolactonase: APA26_06170.
D-Glucuronolactone <=> D-Glucarate. D-Glucuronolactone + NAD+ + 2 H2O <=> D-Glucarate + NADH + H+ (R02957, EC 1.2.1.3). Catalysed by aldehyde dehydrogenase (NAD+): APA26_20430.
2,5-Dioxopentanoate <=> 2-Oxoglutarate. 2,5-Dioxopentanoate + NADP+ + H2O <=> 2-Oxoglutarate + NADPH + H+ (R00264, EC 1.2.1.3). Catalysed by aldehyde dehydrogenase (NAD+): APA26_20430.

## Modules complete in this genome
UDP-GlcA/GalA biosynthesis, UDP-Glc => UDP-GlcA => UDP-GalA (M00999)
